One subsystem of Nostoc-punctiforme (paromita98/RECONSTRUCTION-OF-GENOME-SCALE-METABOLIC-MODEL), a genome-scale metabolic model of Nostoc punctiforme: 8 reactions and 1 gene.

- ATP + CoA + 4-Coumarate → PPi + H+ + AMP + 4-Coumaroyl-CoA in the cytosol. 4-Coumarate:CoA ligase (AMP-forming) (EC 6.2.1.12), no gene assigned. KEGG R01616; MetaNetX MNXR94998.
- ATP + CoA + Caffeate → PPi + H+ + AMP + Caffeoyl-CoA in the cytosol. Caffeate:CoA ligase (AMP-forming) (EC 6.2.1.12), no gene assigned. KEGG R01943; MetaNetX MNXR96446.
- ATP + CoA + Ferulate → PPi + H+ + AMP + Feruloyl-CoA in the cytosol. Ferulate:CoA ligase (AMP-forming) (EC 6.2.1.34), encoded by NC_010628_1_2510870_2509419. KEGG R02194; MetaNetX MNXR99582.
- ATP + CoA + Sinapate → PPi + H+ + AMP + Sinapoyl-CoA in the cytosol. Sinapate:CoA ligase (AMP-forming) (EC 6.2.1.12), no gene assigned. KEGG R02221; MetaNetX MNXR107386.
- ATP + CoA + (E)-Cinnamate → PPi + H+ + AMP + Cinnamoyl-CoA in the cytosol. trans-Cinnamate:CoA ligase (AMP-forming) (EC 6.2.1.12), no gene assigned. KEGG R02255; MetaNetX MNXR107411.
- H2O + NAD + Vanillin → 2 H+ + NADH + Vanillate in the cytosol. vanillin:NAD oxidoreductase (EC 1.2.1.67), no gene assigned. KEGG R05699; MetaNetX MNXR105208.
- ATP + CoA + 5-Hydroxyferulate → PPi + AMP + 5-Hydroxyferuloyl-CoA in the cytosol. 4-coumarate:CoA ligase (AMP-forming) (EC 6.2.1.12), no gene assigned. KEGG R06583; MetaNetX MNXR110369.
- H2O + NAD + Protocatechualdehyde ⇌ H+ + NADH + Protocatechuate in the cytosol. Vanillin: NAD oxidoreductase (34dhbald) (EC 1.2.1.67), no gene assigned.

Subsystem: trans-caffeate degradation (aerobic)